Steroid biosynthesis in Saccharomyces cerevisiae S288C
Subsystem of The Consensus Genome-Scale Metabolic Model of Yeast (hongzhonglu/digital_cell_course), a genome-scale metabolic model of Saccharomyces cerevisiae S288C. It holds 23 reactions and 17 genes.

reaction | equation | compartment | EC | gene rule | PMID
r_0127: acyl-CoA:sterol acyltransferase (oleoyl-CoA:ergosterol), ER membrane | oleoyl-CoA + ergosterol → coenzyme A + ergosteryl oleate | endoplasmic reticulum membrane | 2.3.1.26 | ARE1 [YCR048W] or ARE2 [YNR019W] | 10672016
r_0244: C-s24 sterol reductase | ergosta-5,7,22,24(28)-tetraen-3beta-ol + H+ + NADPH → ergosterol + NADP(+) | endoplasmic reticulum | 1.3.1.71 | ERG4 [YGL012W] | -
r_0698: lanosterol synthase | (S)-2,3-epoxysqualene → lanosterol | cytoplasm | 5.4.99.7 | ERG7 [YHR072W] | -
r_0317: cytochrome P450 lanosterol 14-alpha-demethylase (NADP) | 2 H+ + lanosterol + 3 NADPH + 3 oxygen → 4,4-dimethyl-5alpha-cholesta-8,14,24-trien-3beta-ol + formate + 4 H2O + 3 NADP(+) | cytoplasm | 1.14.13.70, 1.6.2.4 | ERG11 [YHR007C] and NCP1 [YHR042W] | 10622712
r_0231: C-14 sterol reductase | 4,4-dimethyl-5alpha-cholesta-8,14,24-trien-3beta-ol + H+ + NADPH → 14-demethyllanosterol + NADP(+) | cytoplasm | 1.3.1.70 | ERG24 [YNL280C] | -
r_0241: C-4 sterol methyl oxidase (4,4-dimethylzymosterol) | 14-demethyllanosterol [cytoplasm] + 5 H+ [cytoplasm] + 3 oxygen [cytoplasm] + 6 Ferrocytochrome b5 [endoplasmic reticulum membrane] → 4beta-methylzymosterol-4alpha-carboxylic acid [cytoplasm] + 4 H2O [cytoplasm] + 6 Ferricytochrome b5 [endoplasmic reticulum membrane] | several | 1.14.13.72 | ERG25 [YGR060W] | -
r_0235: C-3 sterol dehydrogenase (4-methylzymosterol) | 4beta-methylzymosterol-4alpha-carboxylic acid + NAD → 3-dehydro-4-methylzymosterol + carbon dioxide + NADH | cytoplasm | 1.1.1.170 | ERG26 [YGL001C] | -
r_0236: C-3 sterol keto reductase (4-methylzymosterol) | 3-dehydro-4-methylzymosterol + H+ + NADPH → 4alpha-methylzymosterol + NADP(+) | cytoplasm | 1.1.1.270 | ERG27 [YLR100W] | -
r_0238: C-4 methyl sterol oxidase | 4alpha-methylzymosterol + H+ + NADPH + oxygen → H2O + NADP(+) + zymosterol intermediate 1a | cytoplasm | 1.14.13.72 | ERG25 [YGR060W] | -
r_0234: C-3 sterol dehydrogenase | NADP(+) + zymosterol intermediate 1c → carbon dioxide + NADPH + zymosterol intermediate 2 | cytoplasm | 1.1.1.170 | ERG26 [YGL001C] | 22194828
r_0237: C-3 sterol keto reductase (zymosterol) | H+ + NADPH + zymosterol intermediate 2 → NADP(+) + zymosterol | cytoplasm | 1.1.1.270 | ERG27 [YLR100W] | -
r_0986: S-adenosyl-methionine delta-24-sterol-c-methyltransferase | S-adenosyl-L-methionine + zymosterol → fecosterol + H+ + S-adenosyl-L-homocysteine | cytoplasm | 2.1.1.41 | ERG6 [YML008C] | -
r_1682: cholestenol delta-isomerase, lumped reaction | oxygen + S-adenosyl-L-methionine + zymosterol → ergosta-5,7,22,24(28)-tetraen-3beta-ol + H+ + 2 H2O + S-adenosyl-L-homocysteine | cytoplasm | - | - | -
r_0239: C-4 methyl sterol oxidase | H+ + NADPH + oxygen + zymosterol intermediate 1a → 2 H2O + NADP(+) + zymosterol intermediate 1b | cytoplasm | 1.14.13.72 | ERG25 [YGR060W] | -
r_0240: C-4 methyl sterol oxidase | NADPH + oxygen + zymosterol intermediate 1b → H2O + NADP(+) + zymosterol intermediate 1c | cytoplasm | 1.14.13.72 | ERG25 [YGR060W] | 22194828
r_1010: squalene epoxidase (NAD) | H+ + NADH + oxygen + squalene → (S)-2,3-epoxysqualene + H2O + NAD | endoplasmic reticulum | 1.14.14.17 | ERG1 [YGR175C] | 10622712
r_1011: squalene epoxidase (NADP) | H+ + NADPH + oxygen + squalene → (S)-2,3-epoxysqualene + H2O + NADP(+) | endoplasmic reticulum | 1.14.14.17 | ERG1 [YGR175C] | 10622712
r_1012: squalene synthase | 2 farnesyl diphosphate + H+ + NADPH → 2 diphosphate + NADP(+) + squalene | cytoplasm | 2.5.1.21 | ERG9 [YHR190W] | -
r_1068: UDP-glucose:ergosterol glucosyltransferase | ergosterol + UDP-D-glucose → ergosterol 3-beta-D-glucoside + H+ + UDP | cytoplasm | 2.4.1.173 | ATG26 [YLR189C] | 10224056
r_3252: ergosteryl ester hydrolase (16:1), lipid particle | ergosteryl palmitoleate + H2O → ergosterol + H+ + palmitoleate | lipid particle | 3.1.1.13 | TGL1 [YKL140W] or YEH1 [YLL012W] | 16835446, 14640980
r_3253: ergosteryl ester hydrolase (18:1), lipid particle | H2O + ergosteryl oleate → ergosterol + H+ + oleate | lipid particle | 3.1.1.13 | TGL1 [YKL140W] or YEH1 [YLL012W] | 16835446, 14640980
r_3262: zymosteryl ester hydrolase (16:1), cell envelope | H2O + zymosteryl palmitoleate → H+ + zymosterol + palmitoleate | cell envelope | 3.1.1.13 | YEH2 [YLR020C] | 15632184
r_3263: zymosteryl ester hydrolase (18:1), cell envelope | H2O + zymosteryl oleate → H+ + zymosterol + oleate | cell envelope | 3.1.1.13 | YEH2 [YLR020C] | 15632184

Genes: ARE1, ARE2, ERG24, ERG26, ERG27, ERG25, ERG4, ERG11, NCP1, ERG7, ERG6, ERG1, ERG9, ATG26, TGL1, YEH1, YEH2